AGORA 1.03 Eubacterium ramulus ATCC 29099: Alanine and aspartate metabolism
Organism: Eubacterium ramulus ATCC 29099
7 reactions and 14 genes.

reaction | equation | compartment | EC | gene rule | PMID
ALAR: Alanine Racemase | L-alanine <-> D-alanine | cytosol | 5.1.1.1 | g.208433.CDS.1904 or g.208433.CDS.990 or g.208433.CDS.56 or g.208433.CDS.174 | -
ALAALA: D-alanine--D-alanine ligase (EC 6.3.2.4) | 2 D-alanine + ATP -> ADP + D-Alanyl-D-alanine + H+ + phosphate | cytosol | - | g.208433.CDS.819 or g.208433.CDS.1698 | -
ARGSL: Argininosuccinate Lyase | N(omega)-(L-Arginino)succinate <-> L-argininium(1+) + Fumarate | cytosol | 4.3.2.1 | g.208433.CDS.1879 | -
ARGSSr: argininosuccinate synthase, reversible | L-aspartate(1-) + ATP + L-citrulline <-> AMP + N(omega)-(L-Arginino)succinate + H+ + Diphosphate | cytosol | - | g.208433.CDS.547 | -
ASNS2: asparagine synthetase | L-aspartate(1-) + ATP + Ammonium -> AMP + L-asparagine + H+ + Diphosphate | cytosol | 6.3.1.1, 6.3.5.4 | g.208433.CDS.1240 | -
r0127: L-Asparagine Amidohydrolase / Cyanoamino Acid Metabolism / Nitrogen Metabolism Ec:3.5.1.1 Ec:3.5.1.38 | L-asparagine + H2O -> L-aspartate(1-) + Ammonium | cytosol | - | g.208433.CDS.1838 | -
ASPTA: Aspartate Transaminase | 2-Oxoglutarate + L-aspartate(1-) <-> L-glutamate(1-) + Oxaloacetate | cytosol | 2.6.1.1 | g.208433.CDS.2041 or g.208433.CDS.846 or g.208433.CDS.3118 or g.208433.CDS.758 | -

Genes: g.208433.CDS.819, g.208433.CDS.1698, g.208433.CDS.1904, g.208433.CDS.990, g.208433.CDS.56, g.208433.CDS.174, g.208433.CDS.1879, g.208433.CDS.547, g.208433.CDS.1240, g.208433.CDS.2041, g.208433.CDS.846, g.208433.CDS.3118, g.208433.CDS.758, g.208433.CDS.1838